filtered-Reactions.tbl (DriesClose/Validation-PaRMMoSaHN): L-aspartate biosynthesis
Organism: an organism or community that the file does not name
7 reactions and 2 genes.

- 2-Oxoglutarate + L-Aspartate <=> L-Glutamate + Oxaloacetate in the cytosol. L-Aspartate:2-oxoglutarate aminotransferase (EC 2.6.1.1), encoded by BPNJPA_14310.
- 2-Oxoglutarate + L-Phenylalanine <=> L-Glutamate + Phenylpyruvate in the cytosol. L-Phenylalanine:2-oxoglutarate aminotransferase (EC 2.6.1.1, 2.6.1.57, 2.6.1.27), encoded by BPNJPA_09290 or BPNJPA_14310.
- 2-Oxoglutarate + L-Tyrosine <=> L-Glutamate + p-hydroxyphenylpyruvate in the cytosol. L-Tyrosine:2-oxoglutarate aminotransferase (EC 2.6.1.1), encoded by BPNJPA_09290 or BPNJPA_14310.
- 2-Oxoglutarate + L-Cysteine <=> L-Glutamate + Mercaptopyruvate in the cytosol. L-Cysteine:2-oxoglutarate aminotransferase (EC 2.6.1.1), encoded by BPNJPA_14310.
- 2-Oxoglutarate + L-Cysteate <=> L-Glutamate + 3-Sulfopyruvate in the cytosol. L-Cysteate:2-oxoglutarate aminotransferase (EC 2.6.1.1), encoded by BPNJPA_14310.
- 2-Oxoglutarate + 3-Sulfinoalanine <=> L-Glutamate + 3-Sulfinopyruvate in the cytosol. 3-Sulfino-L-alanine:2-oxoglutarate aminotransferase (EC 2.6.1.1), encoded by BPNJPA_14310.
- 2-Oxoglutarate + (2S,4R)-2-amino-4-hydroxypentanedioate <=> L-Glutamate + (2R)-2-hydroxy-4-oxopentanedioate in the cytosol. L-erythro-4-Hydroxyglutamate:2-oxoglutarate aminotransferase (EC 2.6.1.1), encoded by BPNJPA_14310.

Genes: BPNJPA_14310, BPNJPA_09290